Path2Models BMID000000141044: One carbon pool by folate
Organism: Acetobacter pasteurianus (strain NBRC 3283 / LMG 1513 / CCTM 1153)
22 reactions and 22 genes.
The model assigns no subsystems; reactions are grouped by the KEGG pathway of their KEGG reaction, so a group may be only a fragment of its pathway. Arrows are two-way because the pipeline did not curate directions.

1. 5,10-methylenetetrahydrofolate,NADPH:dUMP C-methyltransferase (MNXR16754_i), EC 2.1.1.148
   H(+) + (6R)-5,10-methylenetetrahydrofolate + dUMP + NADPH ⇌ dTMP + NADP(+) + (6S)-5,6,7,8-tetrahydrofolate  (intracellular)
   Genes: APA01_24920 or MetaCyc_GI0T_2497_MONOMER
   KEGG R06613

2. 5,10-Methylenetetrahydrofolate:dUMP C-methyltransferase (MNXR5095_i), EC 2.1.1.45
   (6R)-5,10-methylenetetrahydrofolate + dUMP ⇌ dTMP + dihydrofolate(2-)  (intracellular)
   KEGG R02101

3. 5,6,7,8-tetrahydrofolate:NADP+ oxidoreductase (MNXR1561_i), EC 1.5.1.3
   H(+) + dihydrofolate(2-) + NADPH ⇌ NADP(+) + (6S)-5,6,7,8-tetrahydrofolate  (intracellular)
   Genes: MetaCyc_GI0T_55_MONOMER
   KEGG R00939

4. 5-methyltetrahydrofolate:NADP+ oxidoreductase (MNXR3645_i), EC 1.5.1.20, 1.7.99.5
   H(+) + (6R)-5,10-methylenetetrahydrofolate + NADPH ⇌ 5-methyltetrahydrofolate(2-) + NADP(+)  (intracellular)
   Genes: APA01_02240
   KEGG R01224

5. 5-Methyltetrahydrofolate:L-homocysteine S-methyltransferase (MNXR3495_i), EC 2.1.1.13, 2.1.1.14
   L-methionine zwitterion + (6S)-5,6,7,8-tetrahydrofolate ⇌ homocysteine zwitterion + 5-methyltetrahydrofolate(2-)  (intracellular)
   Genes: APA01_24490 or APA01_42270 or MetaCyc_GI0T_2455_MONOMER
   KEGG R00946

6. 5-methyltetrahydrofolate:NAD+ oxidoreductase (MNXR3644_i), EC 1.5.1.20
   H(+) + NADH(2-) + (6R)-5,10-methylenetetrahydrofolate ⇌ 5-methyltetrahydrofolate(2-) + NAD(+)  (intracellular)
   Genes: APA01_02240 or MetaCyc_GI0T_224_MONOMER
   KEGG R07168

7. 5-methyltetrahydrofolate:ferredoxin oxidoreductase (MNXR8683_i), EC 1.5.7.1
   2 H(+) + 2 reduced ferredoxin + (6R)-5,10-methylenetetrahydrofolate ⇌ 2 oxidized ferredoxin + 5-methyltetrahydrofolate(2-)  (intracellular)
   Genes: APA01_02240 or MetaCyc_GI0T_224_MONOMER
   KEGG R01217

8. Trimethylsulfonium:tetrahydrofolate N-methyltransferase (MNXR15078_i), EC 2.1.1.19
   H(+) + 5-methyltetrahydrofolate(2-) + dimethyl sulfide ⇌ trimethylsulfonium + (6S)-5,6,7,8-tetrahydrofolate  (intracellular)
   KEGG R02573

9. 10-Formyltetrahydrofolate:5'-phosphoribosylglycinamide formyltransferase (MNXR2551_i), EC 2.1.2.2
   H(+) + N(2)-formyl-N(1)-(5-phospho-D-ribosyl)glycinamide(2-) + (6S)-5,6,7,8-tetrahydrofolate ⇌ 10-formyltetrahydrofolate(2-) + N(1)-(5-phospho-D-ribosyl)glycinamide(1-)  (intracellular)
   Genes: APA01_08770 or APA01_02950 or MetaCyc_GI0T_877_MONOMER
   KEGG R04325

10. 10-Formyltetrahydrofolate:5'-phosphoribosyl-5-amino-4-imidazolecarboxamide formyltransferase (MNXR588_i), EC 2.1.2.3
   10-formyltetrahydrofolate(2-) + 5-amino-1-(5-phospho-D-ribosyl)imidazole-4-carboxamide(2-) ⇌ 5-formamido-1-(5-phospho-D-ribosyl)imidazole-4-carboxamide(2-) + (6S)-5,6,7,8-tetrahydrofolate  (intracellular)
   Genes: APA01_02950 or APA01_08770 or MetaCyc_GI0T_295_MONOMER
   KEGG R04560

11. 5,10-Methylenetetrahydrofolate:glycine hydroxymethyltransferase (MNXR2619_i), EC 2.1.2.1
   (6R)-5,10-methylenetetrahydrofolate + H2O + glycine ⇌ L-serine + (6S)-5,6,7,8-tetrahydrofolate  (intracellular)
   Genes: APA01_19360 or APA01_24240 or MetaCyc_GI0T_370_MONOMER or MetaCyc_GI0T_1938_MONOMER
   KEGG R00945

12. S-aminomethyldihydrolipoylprotein:(6S)-tetrahydrofolate aminomethyltransferase (ammonia-forming) (MNXR55550_i), EC 2.1.2.10
   NH4(+) + dihydrolipoylprotein + (6R)-5,10-methylenetetrahydrofolate ⇌ (6S)-5,6,7,8-tetrahydrofolate + S(8)-aminomethyldihydrolipoylprotein  (intracellular)
   Genes: APA01_24240 or APA01_19360
   KEGG R04125

13. 10-Formyltetrahydrofolate amidohydrolase (MNXR2317_i), EC 3.5.1.10
   H2O + 10-formyltetrahydrofolate(2-) ⇌ H(+) + formate + (6S)-5,6,7,8-tetrahydrofolate  (intracellular)
   Genes: APA01_05510 or MetaCyc_GI0T_551_MONOMER
   KEGG R00944

14. Formate:tetrahydrofolate ligase (ADP-forming) (MNXR2319_i), EC 3.5.4.9, 6.3.4.3
   ATP + formate + (6S)-5,6,7,8-tetrahydrofolate ⇌ 10-formyltetrahydrofolate(2-) + ADP + phosphate  (intracellular)
   Genes: APA01_02950 or APA01_08770 or MetaCyc_GI0T_225_MONOMER
   KEGG R00943

15. 5,10-Methenyltetrahydrofolate 5-hydrolase (decyclizing) (MNXR3641_i), EC 3.5.4.9, 6.3.4.3
   H2O + (6R)-5,10-methenyltetrahydrofolate ⇌ H(+) + 10-formyltetrahydrofolate(2-)  (intracellular)
   Genes: APA01_02250 or MetaCyc_GI0T_225_MONOMER
   KEGG R01655

16. 10-Formyltetrahydrofolate:L-methionyl-tRNA N-formyltransferase (MNXR55425_i), EC 2.1.2.9
   (6S)-5,6,7,8-tetrahydrofolate + N-formylmethionyl-tRNA(fMet) ⇌ 10-formyltetrahydrofolate(2-) + Met-tRNA(Met)  (intracellular)
   Genes: APA01_06730
   KEGG R03940

17. R04326 (MNXR15637_i), EC 2.1.2.2
   H2O + N(1)-(5-phospho-D-ribosyl)glycinamide(1-) + (6R)-5,10-methenyltetrahydrofolate ⇌ 2 H(+) + N(2)-formyl-N(1)-(5-phospho-D-ribosyl)glycinamide(2-) + (6S)-5,6,7,8-tetrahydrofolate  (intracellular)
   Genes: APA01_08770
   KEGG R04326

18. 5,10-Methylenetetrahydrofolate:D-alanine 2-hydroxymethyltransferase (MNXR14750_i), EC 2.1.2.7
   D-alanine zwitterion + (6R)-5,10-methylenetetrahydrofolate + H2O ⇌ 2-methylserine zwitterion + (6S)-5,6,7,8-tetrahydrofolate  (intracellular)
   Genes: APA01_19360 or APA01_24240
   KEGG R01225

19. 5,10-methylenetetrahydrofolate:NAD+ oxidoreductase (MNXR3643_i), EC 1.5.1.15, 1.5.1.5
   (6R)-5,10-methylenetetrahydrofolate + NAD(+) ⇌ NADH(2-) + (6R)-5,10-methenyltetrahydrofolate  (intracellular)
   Genes: APA01_02250 or MetaCyc_GI0T_225_MONOMER
   KEGG R01218

20. 5,10-methylenetetrahydrofolate:NADP+ oxidoreductase (MNXR3642_i), EC 1.5.1.5
   (6R)-5,10-methylenetetrahydrofolate + NADP(+) ⇌ (6R)-5,10-methenyltetrahydrofolate + NADPH  (intracellular)
   Genes: APA01_02250 or MetaCyc_GI0T_225_MONOMER
   KEGG R01220

21. 5-Formyltetrahydrofolate cyclo-ligase (ADP-forming) (MNXR55443_i), EC 6.3.3.2
   H(+) + ATP + 5-Formyltetrahydrofolate ⇌ H(+) + (6R)-5,10-methenyltetrahydrofolate + ADP + phosphate  (intracellular)
   Genes: APA01_02560
   KEGG R02301

22. S-Aminomethyldihydrolipoylprotein:(6S)-tetrahydrofolate aminomethyltransferase (ammonia-forming) (MNXR55428_i), EC 2.1.2.10
   H2O + (6R)-5,10-methenyltetrahydrofolate ⇌ H(+) + 5-Formyltetrahydrofolate  (intracellular)
   Genes: APA01_24240
   KEGG R02300

Genes: APA01_08770, APA01_02950, MetaCyc_GI0T_877_MONOMER, MetaCyc_GI0T_295_MONOMER, APA01_24920, MetaCyc_GI0T_2497_MONOMER, APA01_19360, APA01_24240, MetaCyc_GI0T_370_MONOMER, MetaCyc_GI0T_1938_MONOMER, APA01_24490, APA01_42270, MetaCyc_GI0T_2455_MONOMER, APA01_05510, MetaCyc_GI0T_551_MONOMER, APA01_02240, MetaCyc_GI0T_224_MONOMER, APA01_02250, MetaCyc_GI0T_225_MONOMER, APA01_02560, APA01_06730, MetaCyc_GI0T_55_MONOMER